One subsystem of KBase model GCF_001700965.1, a genome-scale metabolic model of Stenotrophomonas nitritireducens: 22 reactions and 20 genes.
The model file names no subsystems; reactions are grouped by the subsystem or pathway that their identifiers have in BiGG, VMH, KEGG or MetaCyc, so a group may be only a fragment of its pathway.

1. (2S,3S)-3-hydroxy-2-methylbutanoyl-CoA:NAD+ oxidoreductase, EC 1.1.1.178, 1.1.1.35
   NAD + 2-methyl-3-hydroxy-butyryl-CoA <-> NADH + H+ + 2-Methylacetoacetyl-CoA  (cytosol)
   Genes: BCV67_RS17575 and BCV67_RS18405 and BCV67_RS15960

2. acetyl-CoA:propanoyl-CoA 2-C-acetyltransferase, EC 2.3.1.16, 2.3.1.9
   Acetyl-CoA + Propionyl-CoA <-> CoA + 2-Methylacetoacetyl-CoA  (cytosol)
   Genes: BCV67_RS08970 and BCV67_RS17570 and BCV67_RS16075

3. 2-methylpropanoyl-CoA:enzyme N6-(dihydrolipoyl)lysine S-(2-methylpropanoyl)transferase, EC 2.3.1.168
   Dihydrolipoamide + Isobutyryl-CoA <-> CoA + S-(2-Methylpropionyl)-dihydrolipoamide  (cytosol)
   Genes: BCV67_RS11655

4. rxn07431, EC 1.2.4.4
   Lipoamide + 2-Methyl-1-hydroxypropyl-TPP <-> TPP + S-(2-Methylpropionyl)-dihydrolipoamide  (cytosol)
   Genes: BCV67_RS00925 and BCV67_RS11670 and BCV67_RS11665

5. rxn07434, EC 1.2.4.4
   TPP + H+ + 3MOP -> CO2 + 2-Methyl-1-hydroxybutyl-TPP  (cytosol)
   Genes: BCV67_RS00925 and BCV67_RS11670 and BCV67_RS11665

6. rxn07435, EC 1.2.4.4
   Lipoamide + 2-Methyl-1-hydroxybutyl-TPP <-> TPP + S-(2-Methylbutanoyl)-dihydrolipoamide-E  (cytosol)
   Genes: BCV67_RS00925 and BCV67_RS11670 and BCV67_RS11665

7. rxn07433, EC 1.2.4.4
   Lipoamide + 3-Methyl-1-hydroxybutyl-TPP <-> TPP + S-(3-Methylbutanoyl)-dihydrolipoamide-E  (cytosol)
   Genes: BCV67_RS00925 and BCV67_RS11670 and BCV67_RS11665

8. rxn07430, EC 1.2.4.4
   TPP + H+ + 3-Methyl-2-oxobutanoate -> CO2 + 2-Methyl-1-hydroxypropyl-TPP  (cytosol)
   Genes: BCV67_RS00925 and BCV67_RS11670 and BCV67_RS11665

9. rxn07432, EC 1.2.4.4
   TPP + H+ + 4MOP <-> CO2 + 3-Methyl-1-hydroxybutyl-TPP  (cytosol)
   Genes: BCV67_RS00925 and BCV67_RS11670 and BCV67_RS11665

10. 3-methylbutanoyl-CoA:enzyme N6-(dihydrolipoyl)lysine S-(3-methylbutanoyl)transferase, EC 2.3.1.168
   Dihydrolipoamide + Isovaleryl-CoA <-> CoA + S-(3-Methylbutanoyl)-dihydrolipoamide-E  (cytosol)
   Genes: BCV67_RS11655

11. (S)-2-methylbutanoyl-CoA:enzyme N6-(dihydrolipoyl)lysine S-(2-methylbutanoyl)transferase, EC 2.3.1.168
   Dihydrolipoamide + 2-Methylbutyryl-CoA <-> CoA + S-(2-Methylbutanoyl)-dihydrolipoamide-E  (cytosol)
   Genes: BCV67_RS11655

12. (S)-3-Hydroxy-3-methylglutaryl-CoA hydro-lyase (trans-3-methylglutaconyl-CoA-forming), EC 4.2.1.18
   HMG-CoA <-> H2O + 3-Methylglutaconyl-CoA  (cytosol)
   Genes: BCV67_RS18420

13. 3-Methylcrotonoyl-CoA:carbon-dioxide ligase (ADP-forming), EC 6.4.1.4
   ATP + H2CO3 + Dimethylacryloyl-CoA <-> ADP + Phosphate + H+ + 3-Methylglutaconyl-CoA  (cytosol)
   Genes: BCV67_RS10865 or BCV67_RS10870

14. L-Isoleucine:2-oxoglutarate aminotransferase, EC 2.6.1.42
   2-Oxoglutarate + L-Isoleucine <-> L-Glutamate + 3MOP  (cytosol)
   Genes: BCV67_RS13815

15. L-Valine:2-oxoglutarate aminotransferase, EC 2.6.1.42, 2.6.1.6
   2-Oxoglutarate + L-Valine <-> L-Glutamate + 3-Methyl-2-oxobutanoate  (cytosol)
   Genes: BCV67_RS13815

16. L-Leucine:2-oxoglutarate aminotransferase, EC 2.6.1.42, 2.6.1.6, 2.6.1.67
   2-Oxoglutarate + L-Leucine <-> L-Glutamate + 4MOP  (cytosol)
   Genes: BCV67_RS13815

17. L-leucine:NAD+ oxidoreductase(deaminating), EC 1.4.1.9
   H2O + NAD + L-Leucine <-> NADH + NH3 + H+ + 4MOP  (cytosol)
   Genes: BCV67_RS16085

18. L-Valine:NAD+ oxidoreductase(deaminating), EC 1.4.1.-, 1.4.1.23, 1.4.1.9
   H2O + NAD + L-Valine <-> NADH + NH3 + H+ + 3-Methyl-2-oxobutanoate  (cytosol)
   Genes: BCV67_RS16085

19. (S)-3-Hydroxyisobutyryl-CoA hydro-lyase, EC 4.2.1.17
   H2O + Methacrylyl-CoA <-> (S)-3-Hydroxyisobutyryl-CoA  (cytosol)
   Genes: BCV67_RS17575 and BCV67_RS15960 and BCV67_RS03850 and BCV67_RS03050 and BCV67_RS08830

20. (2S,3S)-3-Hydroxy-2-methylbutanoyl-CoA hydro-liase, EC 4.2.1.17
   2-methyl-3-hydroxy-butyryl-CoA <-> H2O + Tiglyl-CoA  (cytosol)
   Genes: BCV67_RS17575 and BCV67_RS03850 and BCV67_RS15960 and BCV67_RS03050 and BCV67_RS08830

21. 3-Methylbutanoyl-CoA:(acceptor) 2,3-oxidoreductase, EC 1.3.8.4, 1.3.99.10, 1.3.99.3
   FADH2 + Dimethylacryloyl-CoA -> FAD + H+ + Isovaleryl-CoA  (cytosol)
   Genes: BCV67_RS10875

22. (R)-Methylmalonyl-CoA CoA-carbonylmutase, EC 5.4.99.2
   L-methylmalonyl-CoA <-> Succinyl-CoA  (cytosol)
   Genes: BCV67_RS16090

Subsystem: Valine, leucine and isoleucine degradation